Path2Models BMID000000140290: Biosynthesis of siderophore group nonribosomal peptides
Organism: Zobellia galactanivorans (strain DSM 12802 / CIP 106680 / NCIMB 13871 / Dsij)
1 reaction and 1 gene.
The model assigns no subsystems; reactions are grouped by the KEGG pathway of their KEGG reaction, so a group may be only a fragment of its pathway. Arrows are two-way because the pipeline did not curate directions.

reaction | equation | compartment | EC | gene rule | PMID
MNXR3070_i: chorismate hydroxymutase | chorismate(2-) <-> isochorismate(2-) | intracellular | 5.4.4.2, 5.4.99.6 | zobellia_4020 | -